Glutamate metabolism in an organism or community that the file does not name
Subsystem of Kiwi (AsaLap/PlantGEMs), a genome-scale metabolic model of an organism or community that the file does not name. It holds 23 reactions and 47 genes.

1. alanine aminotransferase, putative, EC 2.6.1.2
   L-Alanine + 2-Oxoglutarate_p ⇌ Pyruvate_p + L-Glutamate_p  (compartment p)
   Genes: PSS28516 or PSS26887 or PSS07279

2. glutamate-ammonia ligase (EC 6.3.1.2) precursor, chloroplast (clone lambdaAtgsl1) (pir||S18600); chloroplast and mitochondrial
   ATP_p + L-Glutamate_p + NH3_p → ADP_p + Orthophosphate_p + L-Glutamine_p  (compartment p)
   Genes: PSR96519 or PSS26775 or PSR92677 or PSR85184 or PSS01464 or PSS30055 or PSR96519 or PSS26775 or PSR92677 or PSR85184 or PSS01464 or PSS30055 or PSS01464 or PSR85184 or PSR92677 or PSS26775 or PSR96519 or PSR96519 or PSS26775 or PSR92677 or PSS01464 or PSR85184 or PSS30055

3. glutamate synthase, NADH-dependent glutamate synthase, located in plastid, EC 1.4.1.14
   L-Glutamine_p + 2-Oxoglutarate_p + NADH + H+_p → 2 L-Glutamate_p + NAD+  (compartment p)
   Genes: PSS04444 Closed in the default model.

4. aspartate aminotransferase, chloroplast (transaminase A/Asp3), EC 2.6.1.1
   L-Aspartate + 2-Oxoglutarate_p ⇌ Oxaloacetate_p + L-Glutamate_p  (compartment p)
   Genes: PSS16348 or PSS05639 or PSS32735 or PSS01187 or PSR91250 or PSS34746 or PSR91861 or PSS01098 or PSS01187 or PSR91250 or PSS01187 or PSR91250 or PSR91861 or PSS01098 or PSS16348 or PSS01187 or PSR91250 or PSR91861 or PSS01098 or PSS05639

5. glutathione synthetase (GSH2), EC 6.3.2.3
   gamma-L-Glutamyl-L-cysteine + ATP_c + Glycine_c → ADP_c + Orthophosphate_c + Glutathione  (cytosol)
   Genes: PSS24909 or PSS10160

6. glutamine synthetase, putative, cytosolic, EC 6.3.1.2
   ATP_c + L-Glutamate_c + NH3_c ⇌ ADP_c + Orthophosphate_c + L-Glutamine_c  (cytosol)
   Genes: PSR96519 or PSS26775 or PSR92677 or PSR85184 or PSS01464 or PSS30055 or PSR96519 or PSS26775 or PSR92677 or PSR85184 or PSS01464 or PSS30055 or PSS01464 or PSR85184 or PSR92677 or PSS26775 or PSR96519 or PSR96519 or PSS26775 or PSR92677 or PSS01464 or PSR85184 or PSS30055

7. Carbon-dioxide:ammonia ligase, EC 6.3.4.16
   2 ATP_c + NH3_c + CO2_c + H2O_c ⇌ 2 ADP_c + Orthophosphate_c + Carbamoyl phosphate  (cytosol)
   Genes: PSR89995 or PSR95166 or PSR86621

8. glutamate synthase [NADH], chloroplast, putative, EC 1.4.1.13
   L-Glutamine_c + NADPH + 2-Oxoglutarate_c + H+_c → 2 L-Glutamate_c + NADP+  (cytosol)
   Genes: PSS04444 Closed in the default model.

9. glutamate dehydrogenase, putative, EC 1.4.1.2, 1.4.1.3
   L-Glutamate_c + NAD+ + H2O_c → 2-Oxoglutarate_c + NH3_c + NADH + H+_c  (cytosol)
   Genes: PSS21094 or PSS36264 or PSS32453 or PSS34391 or PSS21094 or PSS36264 or PSS34391 or PSS32453

10. alanine aminotransferase, putative, EC 2.6.1.2
   L-Alanine_c + 2-Oxoglutarate_c ⇌ Pyruvate_c + L-Glutamate_c  (cytosol)
   Genes: PSS28516 or PSS26887 or PSS07279

11. glutamate decarboxylase 2 (GAD 2), EC 4.1.1.15, 4.1.1.19
   L-Glutamate_c → 4-Aminobutanoate + CO2_c  (cytosol)
   Genes: PSS30077 or PSS00277 or PSS26826 or PSS26827 or PSS21709 or PSS29481 or PSS00277 or PSS30077 or PSS26826 or PSS26827 or PSS29481 or PSS21709 or PSS30077 or PSS00277 or PSS26826 or PSS26827

12. aspartate aminotransferase, cytoplasmic isozyme 2 / transaminase A (ASP4), EC 2.6.1.1
   L-Aspartate_c + 2-Oxoglutarate_c ⇌ Oxaloacetate_c + L-Glutamate_c  (cytosol)
   Genes: PSS16348 or PSS05639 or PSS32735 or PSS01187 or PSR91250 or PSS34746 or PSR91861 or PSS01098 or PSS01187 or PSR91250 or PSS01187 or PSR91250 or PSR91861 or PSS01098 or PSS16348 or PSS01187 or PSR91250 or PSR91861 or PSS01098 or PSS05639

13. glutathione reductase, putative, EC 1.8.1.7
   2 Glutathione + NADP+ ⇌ Oxidized glutathione + NADPH + H+_c  (cytosol)
   Genes: PSR94839 or PSS14580 or PSR98457 or PSR98365

14. carbon-nitrogen hydrolase family protein, EC 6.3.5.1
   Deamino-NAD+ + ATP_c + L-Glutamine_c + H2O_c → AMP_c + Pyrophosphate_c + NAD+ + L-Glutamate_c  (cytosol)
   Genes: PSS19257

15. carbamoyl-phosphate synthase family protein, EC 6.3.5.5
   2 ATP_c + L-Glutamine_c + HCO3- + H2O_c → Carbamoyl phosphate + 2 ADP_c + Orthophosphate_c + L-Glutamate_c  (cytosol)
   Genes: PSS26668 or PSS30288

16. amidophosphoribosyltransferase / glutamine phosphoribosylpyrophosphate amidotransferase / phosphoribosyldiphosphate 5-amidotransferase, EC 2.4.2.14
   L-Glutamine_c + 5-Phospho-alpha-D-ribose 1-diphosphate + H2O_c → 5-Phosphoribosylamine + Pyrophosphate_c + L-Glutamate_c  (cytosol)
   Genes: PSS21713 or PSS26009 or PSS21713 or PSS26009 or PSS21713 or PSS26009

17. GMP synthase [glutamine-hydrolyzing], putative / glutamine amidotransferase, putative, EC 6.3.5.2
   ATP_c + Xanthosine 5'-phosphate + L-Glutamine_c + H2O_c → AMP_c + Pyrophosphate_c + GMP + L-Glutamate_c  (cytosol)
   Genes: PSS11400

18. glutamine-tRNA ligase, putative / glutaminyl-tRNA synthetase, putative / GlnRS, putative, EC 6.1.1.18
   tRNA(Gln)_c + ATP_c + L-Glutamine_c → Glutaminyl-tRNA(Gln)_c + AMP_c + Pyrophosphate_c  (cytosol)
   Genes: PSR88290 or PSR91150

19. Carbon-dioxide:ammonia ligase, EC 6.3.4.16
   2 ATP_p + NH3_p + CO2_p + H2O_p → 2 ADP_p + Orthophosphate_p + Carbamoyl phosphate  (compartment p)
   Genes: PSR89995 or PSR95166 or PSR86621 Closed in the default model.

20. glutamate dehydrogenase, putative, mitochondrial, EC 1.4.1.2, 1.4.1.4
   L-Glutamate_m + NAD+ + H2O_m → 2-Oxoglutarate_m + NH3_m + NADH + H+_m  (mitochondrion)
   Genes: PSS18046 or PSS07368

21. aspartate aminotransferase, mitochondrial / transaminase A (ASP1), EC 2.6.1.1
   L-Aspartate_m + 2-Oxoglutarate_m ⇌ Oxaloacetate_m + L-Glutamate_m  (mitochondrion)
   Genes: PSS16348 or PSS05639 or PSS32735 or PSS01187 or PSR91250 or PSS34746 or PSR91861 or PSS01098 or PSS01187 or PSR91250 or PSS01187 or PSR91250 or PSR91861 or PSS01098 or PSS16348 or PSS01187 or PSR91250 or PSR91861 or PSS01098 or PSS05639

22. glutamate-ammonia ligase (EC 6.3.1.2) precursor, chloroplast (clone lambdaAtgsl1) (pir||S18600); chloroplast and mitochondrial
   ATP_m + L-Glutamate_m + NH3_m → ADP_m + L-Glutamine_m + Orthophosphate_m  (mitochondrion)
   Genes: PSR96519 or PSS26775 or PSR92677 or PSR85184 or PSS01464 or PSS30055 or PSR96519 or PSS26775 or PSR92677 or PSR85184 or PSS01464 or PSS30055 or PSS01464 or PSR85184 or PSR92677 or PSS26775 or PSR96519 or PSR96519 or PSS26775 or PSR92677 or PSS01464 or PSR85184 or PSS30055

23. carbamoyl-phosphate synthase family protein, EC 6.3.5.5
   2 ATP_m + L-Glutamine_m + HCO3- + H2O_m → Carbamoyl phosphate + 2 ADP_m + Orthophosphate_m + L-Glutamate_m  (mitochondrion)
   Genes: PSS26668 or PSS30288